One subsystem of Prevotella copri CB7 DSM 18205 (maitevs/proyecto_redes), a genome-scale metabolic model of Segatella copri DSM 18205: 4 reactions and 8 genes.
The model file names no subsystems; reactions are grouped by the subsystem or pathway that their identifiers have in BiGG, VMH, KEGG or MetaCyc, so a group may be only a fragment of its pathway.

1. 3-deoxy-D-manno-octulosonic acid transferase
   CMP-3-deoxy-D-manno-octulosonate + KDO-lipid IV(A) <=> CMP + H+ + KDO(2)-lipid IV(A)  (cytosol)
   Genes: 537011_5_peg_1774 or 537011_5_peg_4924

2. 3-deoxy-D-manno-octulosonic-acid 8-phosphate synthease, reversible
   D-Arabinose 5-phosphate + H2O + Phosphoenolpyruvate <=> 3-Deoxy-D-manno-octulosonate 8-phosphate + phosphate  (cytosol)
   Genes: 537011_5_peg_1100 or 537011_5_peg_2831

3. Sedoheptulose 7-phosphate isomerase (reversible)
   Sedoheptulose 7-phosphate <=> D-Glycero-D-manno-heptose 7-phosphate  (cytosol)
   Genes: 537011_5_peg_2129 or 537011_5_peg_5423

4. DTDP-4-dehydrorhamnose reductase, reversible
   DTDP-4-dehydro-6-deoxy-L-mannose(2-) + H+ + NADPH <=> DTDP-L-rhamnose + NADP+  (cytosol)
   Genes: 537011_5_peg_101 or 537011_5_peg_3601

Subsystem: Lipopolysaccharide biosynthesis